Pathway: Biosynthesis of cofactors - Paenibacillus swuensis
KEGG pathway pswu01240
Organism: Paenibacillus swuensis (Prokaryotes > Bacteria > Bacilli > Paenibacillus)
Projected from a reference pathway through KEGG orthologs, so not all of it need apply to this organism.
Only part of this genome's gene assignments is listed here.
Class: Pathway map

Riboflavin biosynthesis, plants and bacteria, GTP => riboflavin/FMN/FAD (module M00125, complete in this genome):
Step 1: GTP => 2,5-Diamino-6-(5-phospho-D-ribosylamino)pyrimidin-4(3H)-one. GTP + 4 H2O <=> Formate + 2,5-Diamino-6-(5-phospho-D-ribosylamino)pyrimidin-4(3H)-one + 2 Orthophosphate (R00425, EC 3.5.4.25). Catalysed by 3,4-dihydroxy 2-butanone 4-phosphate synthase / GTP cyclohydrolase II: SY83_18865.
Step 2: 2,5-Diamino-6-(5-phospho-D-ribosylamino)pyrimidin-4(3H)-one => 5-Amino-6-(5'-phosphoribosylamino)uracil. 2,5-Diamino-6-(5-phospho-D-ribosylamino)pyrimidin-4(3H)-one + H2O <=> 5-Amino-6-(5'-phosphoribosylamino)uracil + Ammonia (R03459, EC 3.5.4.26). Catalysed by diaminohydroxyphosphoribosylaminopyrimidine deaminase / 5-amino-6-(5-phosphoribosylamino)uracil reductase: SY83_18875.
Step 3: 5-Amino-6-(5'-phosphoribosylamino)uracil => 5-Amino-6-(5'-phospho-D-ribitylamino)uracil. 5-Amino-6-(5'-phospho-D-ribitylamino)uracil + NADP+ <=> 5-Amino-6-(5'-phosphoribosylamino)uracil + NADPH + H+ (R03458, EC 1.1.1.193). Catalysed by diaminohydroxyphosphoribosylaminopyrimidine deaminase / 5-amino-6-(5-phosphoribosylamino)uracil reductase: SY83_18875.
Step 4: 5-Amino-6-(5'-phospho-D-ribitylamino)uracil => 5-Amino-6-(1-D-ribitylamino)uracil. 5-Amino-6-(5'-phospho-D-ribitylamino)uracil + H2O <=> 5-Amino-6-(1-D-ribitylamino)uracil + Orthophosphate (R07280, EC 3.1.3.104). Catalysed by 5-amino-6-(5-phospho-D-ribitylamino)uracil phosphatase: SY83_00195, SY83_20725.
Step 5: New starting compound: D-Ribulose 5-phosphate => L-3,4-Dihydroxybutan-2-one 4-phosphate. D-Ribulose 5-phosphate <=> L-3,4-Dihydroxybutan-2-one 4-phosphate + Formate (R07281, EC 4.1.99.12). Catalysed by 3,4-dihydroxy 2-butanone 4-phosphate synthase / GTP cyclohydrolase II: SY83_18865.
Step 6: 5-Amino-6-(1-D-ribitylamino)uracil + L-3,4-Dihydroxybutan-2-one 4-phosphate => 6,7-Dimethyl-8-(D-ribityl)lumazine. 5-Amino-6-(1-D-ribitylamino)uracil + L-3,4-Dihydroxybutan-2-one 4-phosphate <=> 6,7-Dimethyl-8-(D-ribityl)lumazine + 2 H2O + Orthophosphate (R04457, EC 2.5.1.78). Catalysed by 6,7-dimethyl-8-ribityllumazine synthase: ribH (SY83_18860).
Step 7: 6,7-Dimethyl-8-(D-ribityl)lumazine => Riboflavin. 2 6,7-Dimethyl-8-(D-ribityl)lumazine <=> Riboflavin + 5-Amino-6-(1-D-ribitylamino)uracil (R00066, EC 2.5.1.9). Catalysed by riboflavin synthase: SY83_18870.
Step 8: Riboflavin => FMN. ATP + Riboflavin <=> ADP + FMN (R00549, EC 2.7.1.26). Catalysed by riboflavin kinase / FMN adenylyltransferase: SY83_16275.
Step 9: FMN => FAD. ATP + FMN <=> Diphosphate + FAD (R00161, EC 2.7.7.2). Catalysed by riboflavin kinase / FMN adenylyltransferase: SY83_16275.

Heme biosynthesis, bacteria, glutamyl-tRNA => coproporphyrin III => heme (module M00926, complete in this genome):
Step 1: L-Glutamyl-tRNA(Glu) => (S)-4-Amino-5-oxopentanoate. L-Glutamyl-tRNA(Glu) + NADPH + H+ <=> (S)-4-Amino-5-oxopentanoate + tRNA(Glu) + NADP+ (R04109, EC 1.2.1.70). Catalysed by glutamyl-tRNA reductase: SY83_13745.
Step 2: (S)-4-Amino-5-oxopentanoate => 5-Aminolevulinate. 5-Aminolevulinate <=> (S)-4-Amino-5-oxopentanoate (R02272, EC 5.4.3.8). Catalysed by glutamate-1-semialdehyde 2,1-aminomutase: SY83_02635, SY83_13775.
Step 3: 5-Aminolevulinate => Porphobilinogen. 2 5-Aminolevulinate <=> Porphobilinogen + 2 H2O (R00036, EC 4.2.1.24). Catalysed by porphobilinogen synthase: SY83_13770.
Step 4: Porphobilinogen => Hydroxymethylbilane. 4 Porphobilinogen + H2O <=> Hydroxymethylbilane + 4 Ammonia (R00084, EC 2.5.1.61). Catalysed by hydroxymethylbilane synthase: SY83_13760.
Step 5: Hydroxymethylbilane => Uroporphyrinogen III. Hydroxymethylbilane <=> Uroporphyrinogen III + H2O (R03165, EC 4.2.1.75). Catalysed by uroporphyrinogen III methyltransferase / synthase: SY83_13765.
Step 6: Uroporphyrinogen III => Coproporphyrinogen III. Uroporphyrinogen III <=> Coproporphyrinogen III + 4 CO2 (R03197, EC 4.1.1.37). Catalysed by uroporphyrinogen decarboxylase: SY83_20785.
Step 7: Coproporphyrinogen III => Coproporphyrin III. Coproporphyrinogen III + 3 Oxygen <=> Coproporphyrin III + 3 Hydrogen peroxide (R04178, EC 1.3.3.15). Catalysed by protoporphyrinogen/coproporphyrinogen III oxidase: SY83_17035.
Step 8: Coproporphyrin III => Fe-coproporphyrin III. Fe-coproporphyrin III + 2 H+ <=> Coproporphyrin III + Fe2+ (R11329, EC 4.99.1.9). Catalysed by protoporphyrin/coproporphyrin ferrochelatase: SY83_20780.
Step 9: Fe-coproporphyrin III => Heme. Fe-coproporphyrin III + 2 Hydrogen peroxide <=> Heme + 2 CO2 + 4 H2O (R11522, EC 1.3.98.5). Catalysed by hydrogen peroxide-dependent heme synthase: SY83_00030.

Pyrimidine ribonucleotide biosynthesis, UMP => UDP/UTP,CDP/CTP (module M00052, complete in this genome):
Step 1: UMP <=> UDP. ATP + UMP <=> ADP + UDP (R00158, EC 2.7.4.22). Catalysed by uridylate kinase: pyrH (SY83_16195).
Step 2: UDP <=> UTP. ATP + UDP <=> ADP + UTP (R00156, EC 2.7.4.6). Catalysed by nucleoside-diphosphate kinase: SY83_17660, SY83_18575.
Step 3: UTP => CTP. ATP + UTP + Ammonia <=> ADP + Orthophosphate + CTP (R00571, EC 6.3.4.2). Catalysed by CTP synthase: SY83_05885. Alternatively: ATP + UTP + L-Glutamine + H2O <=> ADP + Orthophosphate + CTP + L-Glutamate (R00573, EC 6.3.4.2). Catalysed by CTP synthase: SY83_05885.
Step 4: CTP <=> CDP. ATP + CDP <=> ADP + CTP (R00570, EC 2.7.4.6). Catalysed by nucleoside-diphosphate kinase: SY83_17660, SY83_18575.

NAD biosynthesis, aspartate => quinolinate => NAD (module M00115, complete in this genome):
Step 1: L-Aspartate => Iminoaspartate. L-Aspartate + Oxygen <=> Iminoaspartate + Hydrogen peroxide (R00481, EC 1.4.3.16). Catalysed by L-aspartate oxidase: SY83_06400.
Step 2: Iminoaspartate => Quinolinate. Quinolinate + 2 H2O + Orthophosphate <=> Iminoaspartate + Glycerone phosphate (R04292, EC 2.5.1.72). Catalysed by quinolinate synthase: SY83_06405.
Step 3: Quinolinate => Nicotinate D-ribonucleotide. Nicotinate D-ribonucleotide + Diphosphate + CO2 <=> Quinolinate + 5-Phospho-alpha-D-ribose 1-diphosphate (R03348, EC 2.4.2.19). Catalysed by nicotinate-nucleotide pyrophosphorylase (carboxylating): SY83_06395.
Step 4: Nicotinate D-ribonucleotide => Deamino-NAD+. ATP + Nicotinate D-ribonucleotide <=> Diphosphate + Deamino-NAD+ (R03005, EC 2.7.7.18). Catalysed by nicotinate-nucleotide adenylyltransferase: nadD (SY83_14430).
Step 5: Deamino-NAD+ => NAD+. ATP + Deamino-NAD+ + Ammonia <=> AMP + Diphosphate + NAD+ (R00189, EC 6.3.1.5). Catalysed by NAD+ synthase: SY83_02840.

Pantothenate biosynthesis, valine/L-aspartate => pantothenate (module M00119, complete in this genome):
Step 1: L-Valine <=> 3-Methyl-2-oxobutanoic acid. L-Valine + 2-Oxoglutarate <=> 3-Methyl-2-oxobutanoic acid + L-Glutamate (R01214, EC 2.6.1.42). Catalysed by branched-chain amino acid aminotransferase: SY83_13945.
Step 2: 3-Methyl-2-oxobutanoic acid => 2-Dehydropantoate. 5,10-Methylenetetrahydrofolate + 3-Methyl-2-oxobutanoic acid + H2O <=> Tetrahydrofolate + 2-Dehydropantoate (R01226, EC 2.1.2.11). Catalysed by 3-methyl-2-oxobutanoate hydroxymethyltransferase: SY83_18410.
Step 3: 2-Dehydropantoate => (R)-Pantoate. (R)-Pantoate + NADP+ <=> 2-Dehydropantoate + NADPH + H+ (R02472, EC 1.1.1.169). Catalysed by 2-dehydropantoate 2-reductase: SY83_14955.
Step 4: New starting compound: L-Aspartate => beta-Alanine. L-Aspartate <=> beta-Alanine + CO2 (R00489, EC 4.1.1.11). Catalysed by aspartate 1-decarboxylase: SY83_18400.
Step 5: (R)-Pantoate + beta-Alanine => Pantothenate. ATP + (R)-Pantoate + beta-Alanine <=> AMP + Diphosphate + Pantothenate (R02473, EC 6.3.2.1). Catalysed by pantoate--beta-alanine ligase: SY83_18405.

Coenzyme A biosynthesis, pantothenate => CoA (module M00120, complete in this genome):
Step 1: Pantothenate => D-4'-Phosphopantothenate. ATP + Pantothenate <=> ADP + D-4'-Phosphopantothenate (R03018, EC 2.7.1.33). Catalysed by type III pantothenate kinase: SY83_06390.
Step 2: D-4'-Phosphopantothenate => (R)-4'-Phosphopantothenoyl-L-cysteine. CTP + D-4'-Phosphopantothenate + L-Cysteine <=> CMP + Diphosphate + (R)-4'-Phosphopantothenoyl-L-cysteine (R04231, EC 6.3.2.5). Catalysed by phosphopantothenoylcysteine decarboxylase / phosphopantothenate---cysteine ligase: SY83_15645.
Step 3: (R)-4'-Phosphopantothenoyl-L-cysteine => Pantetheine 4'-phosphate. (R)-4'-Phosphopantothenoyl-L-cysteine <=> Pantetheine 4'-phosphate + CO2 (R03269, EC 4.1.1.36). Catalysed by phosphopantothenoylcysteine decarboxylase / phosphopantothenate---cysteine ligase: SY83_15645.
Step 4: Pantetheine 4'-phosphate => Dephospho-CoA. ATP + Pantetheine 4'-phosphate <=> Diphosphate + Dephospho-CoA (R03035, EC 2.7.7.3). Catalysed by pantetheine-phosphate adenylyltransferase: coaD (SY83_15795).
Step 5: Dephospho-CoA => CoA. ATP + Dephospho-CoA <=> ADP + CoA (R00130, EC 2.7.1.24). Catalysed by dephospho-CoA kinase: SY83_21110.

Adenine ribonucleotide biosynthesis, IMP => ADP,ATP (module M00049, complete in this genome):
Step 1: IMP => N6-(1,2-Dicarboxyethyl)-AMP. GTP + IMP + L-Aspartate <=> GDP + Orthophosphate + N6-(1,2-Dicarboxyethyl)-AMP (R01135, EC 6.3.4.4). Catalysed by adenylosuccinate synthase: SY83_06835.
Step 2: N6-(1,2-Dicarboxyethyl)-AMP => AMP. N6-(1,2-Dicarboxyethyl)-AMP <=> Fumarate + AMP (R01083, EC 4.3.2.2). Catalysed by adenylosuccinate lyase: SY83_02515.
Step 3: AMP => ADP. ATP + AMP <=> 2 ADP (R00127, EC 2.7.4.3). Catalysed by adenylate kinase: SY83_11515.
Step 4: ADP => ATP. ATP + NDP <=> ADP + Nucleoside triphosphate (R00331, EC 2.7.4.6). Catalysed by nucleoside-diphosphate kinase: SY83_17660, SY83_18575.

Lipoic acid biosynthesis, plants and bacteria, octanoyl-ACP => dihydrolipoyl-E2/H (module M00881, complete in this genome):
Step 1: Octanoyl-[acp] => [Lipoyl-carrier protein E2]-N6-octanoyl-L-lysine. Octanoyl-[acp] + Lipoyl-carrier protein E2 <=> [Lipoyl-carrier protein E2]-N6-octanoyl-L-lysine + Acyl-carrier protein (R12427, EC 2.3.1.181). Catalysed by lipoyl(octanoyl) transferase: SY83_19055.
Step 2: [Lipoyl-carrier protein E2]-N6-octanoyl-L-lysine => Enzyme N6-(dihydrolipoyl)lysine. [Lipoyl-carrier protein E2]-N6-octanoyl-L-lysine + [Fe-S] cluster scaffold protein carrying a [4Fe-4S]2+ cluster + 2 S-Adenosyl-L-methionine + 2 Reduced [2Fe-2S] ferredoxin + 8 H+ <=> Enzyme N6-(dihydrolipoyl)lysine + [Fe-S] cluster scaffold protein + 2 Hydrogen sulfide + 4 Fe2+ + 2 L-Methionine + 2 5'-Deoxyadenosine + 2 Oxidized [2Fe-2S] ferredoxin (R12423, EC 2.8.1.8). Catalysed by lipoyl synthase: SY83_00365.
Step 3: From the substrate of step 1: Octanoyl-[acp] => [Glycine cleavage system H]-N6-octanoyl-L-lysine. Octanoyl-[acp] + Glycine cleavage system H <=> [Glycine cleavage system H]-N6-octanoyl-L-lysine + Acyl-carrier protein (R12428, EC 2.3.1.181). Catalysed by lipoyl(octanoyl) transferase: SY83_19055.
Step 4: [Glycine cleavage system H]-N6-octanoyl-L-lysine => Dihydrolipoylprotein. [Glycine cleavage system H]-N6-octanoyl-L-lysine + [Fe-S] cluster scaffold protein carrying a [4Fe-4S]2+ cluster + 2 S-Adenosyl-L-methionine + 2 Reduced [2Fe-2S] ferredoxin + 8 H+ <=> Dihydrolipoylprotein + [Fe-S] cluster scaffold protein + 2 Hydrogen sulfide + 4 Fe2+ + 2 L-Methionine + 2 5'-Deoxyadenosine + 2 Oxidized [2Fe-2S] ferredoxin (R12424, EC 2.8.1.8). Catalysed by lipoyl synthase: SY83_00365.

Heme biosynthesis, plants and bacteria, glutamate => heme (module M00121, partly present):
Step 1: L-Glutamate => L-Glutamyl-tRNA(Glu). tRNA(Glu) + L-Glutamate + ATP <=> L-Glutamyl-tRNA(Glu) + Diphosphate + AMP (R05578, EC 6.1.1.24). Catalysed by nondiscriminating glutamyl-tRNA synthetase: SY83_11300.
Step 2: L-Glutamyl-tRNA(Glu) => (S)-4-Amino-5-oxopentanoate. Reaction R04109 (SY83_13745), as in step 1 of module M00926.
Step 3: (S)-4-Amino-5-oxopentanoate => 5-Aminolevulinate. Reaction R02272 (SY83_02635, SY83_13775), as in step 2 of module M00926.
Step 4: 5-Aminolevulinate => Porphobilinogen. Reaction R00036 (SY83_13770), as in step 3 of module M00926.
Step 5: Porphobilinogen => Hydroxymethylbilane. Reaction R00084 (SY83_13760), as in step 4 of module M00926.
Step 6: Hydroxymethylbilane => Uroporphyrinogen III. Reaction R03165 (SY83_13765), as in step 5 of module M00926.
Step 7: Uroporphyrinogen III => Coproporphyrinogen III. Reaction R03197 (SY83_20785), as in step 6 of module M00926.
Step 8: Coproporphyrinogen III => Protoporphyrinogen IX. Reaction R03220 or R06895.
Step 9: Protoporphyrinogen IX => Protoporphyrin. Protoporphyrinogen IX + 3 Oxygen <=> Protoporphyrin + 3 Hydrogen peroxide (R03222, EC 1.3.3.4). Catalysed by protoporphyrinogen/coproporphyrinogen III oxidase: SY83_17035.
Step 10: Protoporphyrin => Heme. Protoporphyrin + Fe2+ <=> Heme + 2 H+ (R00310, EC 4.98.1.1). Catalysed by protoporphyrin/coproporphyrin ferrochelatase: SY83_20780.

Cobalamin biosynthesis, cobyrinate a,c-diamide => cobalamin (module M00122, partly present):
Step 1: Cob(II)yrinate a,c diamide => Adenosyl cobyrinate a,c diamide. 2 ATP + 2 Cob(II)yrinate a,c diamide + [Reduced NADPH---hemoprotein reductase] <=> 2 Triphosphate + 2 Adenosyl cobyrinate a,c diamide + [Oxidized NADPH---hemoprotein reductase] (R12184, EC 2.5.1.17). Catalysed by cob(I)alamin adenosyltransferase: SY83_22495.
Step 2: Adenosyl cobyrinate a,c diamide => Adenosyl cobyrinate hexaamide. Adenosyl cobyrinate a,c diamide + 4 L-Glutamine + 4 ATP + 4 H2O <=> Adenosyl cobyrinate hexaamide + 4 L-Glutamate + 4 Orthophosphate + 4 ADP (R05225, EC 6.3.5.10). Catalysed by adenosylcobyric acid synthase: SY83_08830.
Step 3: Adenosyl cobyrinate hexaamide => Adenosyl cobinamide. ATP + Adenosyl cobyrinate hexaamide + (R)-1-Aminopropan-2-ol <=> ADP + Orthophosphate + Adenosyl cobinamide (R07302, EC 6.3.1.10). Catalysed by adenosylcobinamide-phosphate synthase: SY83_08805.
Step 4: Adenosyl cobinamide => Adenosyl cobinamide phosphate. Adenosyl cobinamide + ATP <=> Adenosyl cobinamide phosphate + ADP (R05221, EC 2.7.1.156). Catalysed by adenosylcobinamide kinase / adenosylcobinamide-phosphate guanylyltransferase: SY83_08820. Alternatively: Adenosyl cobinamide + GTP <=> Adenosyl cobinamide phosphate + GDP (R06558, EC 2.7.1.156). Catalysed by adenosylcobinamide kinase / adenosylcobinamide-phosphate guanylyltransferase: SY83_08820.
- Alternative to steps 3-4: Adenosyl cobyrinate hexaamide => Adenosyl cobinamide phosphate. Adenosyl cobyrinate hexaamide + D-1-Aminopropan-2-ol O-phosphate + ATP <=> Adenosyl cobinamide phosphate + ADP + Orthophosphate (R06529, EC 6.3.1.10). Catalysed by adenosylcobinamide-phosphate synthase: SY83_08805.
Step 5: Adenosyl cobinamide phosphate => Adenosine-GDP-cobinamide. Adenosyl cobinamide phosphate + GTP <=> Adenosine-GDP-cobinamide + Diphosphate (R05222, EC 2.7.7.62). Catalysed by adenosylcobinamide kinase / adenosylcobinamide-phosphate guanylyltransferase: SY83_08820.
Step 6: New starting compound: Dimethylbenzimidazole => N1-(5-Phospho-alpha-D-ribosyl)-5,6-dimethylbenzimidazole. Nicotinate D-ribonucleotide + Dimethylbenzimidazole <=> Nicotinate + N1-(5-Phospho-alpha-D-ribosyl)-5,6-dimethylbenzimidazole + H+ (R04148, EC 2.4.2.21). Catalysed by nicotinate-nucleotide--dimethylbenzimidazole phosphoribosyltransferase: SY83_08835.
Step 7: N1-(5-Phospho-alpha-D-ribosyl)-5,6-dimethylbenzimidazole => alpha-Ribazole. Reaction R04594.
Step 8: Adenosine-GDP-cobinamide + alpha-Ribazole => Cobamide coenzyme. Cobamide coenzyme + GMP <=> Adenosine-GDP-cobinamide + alpha-Ribazole (R05223, EC 2.7.8.26). Catalysed by adenosylcobinamide-GDP ribazoletransferase: SY83_08815.

Pimeloyl-ACP biosynthesis, BioC-BioH pathway, malonyl-ACP => pimeloyl-ACP (module M00572, partly present):
Step 1: Malonyl-[acyl-carrier protein] => Malonyl-[acp] methyl ester. Reaction R09543.
Step 2: Malonyl-[acp] methyl ester => 3-Ketoglutaryl-[acp] methyl ester. Malonyl-[acp] methyl ester + Malonyl-[acyl-carrier protein] <=> 3-Ketoglutaryl-[acp] methyl ester + CO2 + Acyl-carrier protein (R10115, EC 2.3.1.179). Catalysed by 3-oxoacyl-[acyl-carrier-protein] synthase II: SY83_07720, SY83_15855.
Step 3: 3-Ketoglutaryl-[acp] methyl ester => 3-Hydroxyglutaryl-[acp] methyl ester. 3-Ketoglutaryl-[acp] methyl ester + NADPH + H+ <=> 3-Hydroxyglutaryl-[acp] methyl ester + NADP+ (R10116, EC 1.1.1.100). Catalysed by 3-oxoacyl-[acyl-carrier protein] reductase: fabG (SY83_00135), SY83_01165, SY83_03735, SY83_07680, SY83_15845, SY83_16365.
Step 4: 3-Hydroxyglutaryl-[acp] methyl ester => Enoylglutaryl-[acp] methyl ester. 3-Hydroxyglutaryl-[acp] methyl ester <=> Enoylglutaryl-[acp] methyl ester + H2O (R10117, EC 4.2.1.59). Catalysed by 3-hydroxyacyl-[acyl-carrier-protein] dehydratase: SY83_10850.
Step 5: Enoylglutaryl-[acp] methyl ester => Glutaryl-[acp] methyl ester. Enoylglutaryl-[acp] methyl ester + NADPH + H+ <=> Glutaryl-[acp] methyl ester + NADP+ (R10118, EC 1.3.1.10). Catalysed by enoyl-[acyl-carrier protein] reductase I: SY83_02740.
Step 6: Glutaryl-[acp] methyl ester => 3-Ketopimeloyl-[acp] methyl ester. Glutaryl-[acp] methyl ester + Malonyl-[acyl-carrier protein] <=> 3-Ketopimeloyl-[acp] methyl ester + CO2 + Acyl-carrier protein (R10119, EC 2.3.1.179). Catalysed by 3-oxoacyl-[acyl-carrier-protein] synthase II: SY83_07720, SY83_15855.
Step 7: 3-Ketopimeloyl-[acp] methyl ester => 3-Hydroxypimeloyl-[acp] methyl ester. 3-Ketopimeloyl-[acp] methyl ester + NADPH + H+ <=> 3-Hydroxypimeloyl-[acp] methyl ester + NADP+ (R10120, EC 1.1.1.100). Catalysed by 3-oxoacyl-[acyl-carrier protein] reductase: fabG, SY83_01165, SY83_03735, SY83_07680, SY83_15845, SY83_16365.
Step 8: 3-Hydroxypimeloyl-[acp] methyl ester => Enoylpimeloyl-[acp] methyl ester. 3-Hydroxypimeloyl-[acp] methyl ester <=> Enoylpimeloyl-[acp] methyl ester + H2O (R10121, EC 4.2.1.59). Catalysed by 3-hydroxyacyl-[acyl-carrier-protein] dehydratase: SY83_10850.
Step 9: Enoylpimeloyl-[acp] methyl ester => Pimeloyl-[acyl-carrier protein] methyl ester. Enoylpimeloyl-[acp] methyl ester + NADPH + H+ <=> Pimeloyl-[acyl-carrier protein] methyl ester + NADP+ (R10122, EC 1.3.1.10). Catalysed by enoyl-[acyl-carrier protein] reductase I: SY83_02740.
Step 10: Pimeloyl-[acyl-carrier protein] methyl ester => Pimeloyl-[acyl-carrier protein]. Reaction R09725.

Thiamine biosynthesis, prokaryotes, AIR (+ DXP/glycine) => TMP/TPP (module M00895, partly present):
Step 1: Sulfur-carrier protein => Adenylyl-[sulfur-carrier protein]. Sulfur-carrier protein + ATP <=> Adenylyl-[sulfur-carrier protein] + Diphosphate (R07459, EC 2.7.7.73). Catalysed by sulfur carrier protein ThiS adenylyltransferase: SY83_04170.
Step 2: Adenylyl-[sulfur-carrier protein] => Thiocarboxy-[sulfur-carrier protein]. [Enzyme]-S-sulfanylcysteine + Adenylyl-[sulfur-carrier protein] + Reduced acceptor <=> AMP + Thiocarboxy-[sulfur-carrier protein] + [Enzyme]-cysteine + Acceptor (R07461, EC 2.8.1.4). Catalysed by tRNA uracil 4-sulfurtransferase: SY83_14875.
Step 3: New starting compound: Glycine => Iminoglycine. Glycine + Oxygen <=> Iminoglycine + Hydrogen peroxide (R07463, EC 1.4.3.19). Catalysed by glycine oxidase: SY83_08620.
Step 4: 1-Deoxy-D-xylulose 5-phosphate + Iminoglycine + Thiocarboxy-[sulfur-carrier protein] => 2-[(2R,5Z)-2-Carboxy-4-methylthiazol-5(2H)-ylidene]ethyl phosphate. 1-Deoxy-D-xylulose 5-phosphate + Iminoglycine + Thiocarboxy-[sulfur-carrier protein] <=> 2-[(2R,5Z)-2-Carboxy-4-methylthiazol-5(2H)-ylidene]ethyl phosphate + Sulfur-carrier protein + 2 H2O (R10247, EC 2.8.1.10). Catalysed by thiazole synthase: SY83_08610.
Step 5: 2-[(2R,5Z)-2-Carboxy-4-methylthiazol-5(2H)-ylidene]ethyl phosphate <=> 2-(2-Carboxy-4-methylthiazol-5-yl)ethyl phosphate (R09977, EC 5.3.99.10). Catalysed by thiazole tautomerase (transcriptional regulator TenI): SY83_08625.
Step 6: New starting compound: Aminoimidazole ribotide => 4-Amino-2-methyl-5-(phosphooxymethyl)pyrimidine. Aminoimidazole ribotide + S-Adenosyl-L-methionine <=> 4-Amino-2-methyl-5-(phosphooxymethyl)pyrimidine + 5'-Deoxyadenosine + L-Methionine + Formate + CO (R03472, EC 4.1.99.17). Catalysed by phosphomethylpyrimidine synthase: SY83_08630.
Step 7: 4-Amino-2-methyl-5-(phosphooxymethyl)pyrimidine => 4-Amino-5-hydroxymethyl-2-methylpyrimidine diphosphate. ATP + 4-Amino-2-methyl-5-(phosphooxymethyl)pyrimidine <=> ADP + 4-Amino-5-hydroxymethyl-2-methylpyrimidine diphosphate (R04509, EC 2.7.4.7). Catalysed by hydroxymethylpyrimidine/phosphomethylpyrimidine kinase: SY83_08605.
Step 8: 4-Amino-5-hydroxymethyl-2-methylpyrimidine diphosphate + 2-(2-Carboxy-4-methylthiazol-5-yl)ethyl phosphate => Thiamin monophosphate. 4-Amino-5-hydroxymethyl-2-methylpyrimidine diphosphate + 2-(2-Carboxy-4-methylthiazol-5-yl)ethyl phosphate <=> Thiamin monophosphate + Diphosphate + CO2 (R10712, EC 2.5.1.3). Catalysed by thiamine-phosphate pyrophosphorylase: thiE (SY83_08600).
Step 9: Thiamin monophosphate => Thiamin diphosphate. Reaction R00617.

Siroheme biosynthesis, glutamyl-tRNA => siroheme (module M00846, partly present):
Step 1: L-Glutamyl-tRNA(Glu) => (S)-4-Amino-5-oxopentanoate. Reaction R04109 (SY83_13745), as in step 1 of module M00926.
Step 2: (S)-4-Amino-5-oxopentanoate => 5-Aminolevulinate. Reaction R02272 (SY83_02635, SY83_13775), as in step 2 of module M00926.
Step 3: 5-Aminolevulinate => Porphobilinogen. Reaction R00036 (SY83_13770), as in step 3 of module M00926.
Step 4: Porphobilinogen => Hydroxymethylbilane. Reaction R00084 (SY83_13760), as in step 4 of module M00926.
Step 5: Hydroxymethylbilane => Uroporphyrinogen III. Reaction R03165 (SY83_13765), as in step 5 of module M00926.
Step 6: Uroporphyrinogen III => Precorrin 2. 2 S-Adenosyl-L-methionine + Uroporphyrinogen III <=> 2 S-Adenosyl-L-homocysteine + Precorrin 2 (R03194, EC 2.1.1.107). Catalysed by uroporphyrinogen III methyltransferase / synthase: SY83_13765.
Step 7: Precorrin 2 => Sirohydrochlorin. Precorrin 2 + NAD+ <=> Sirohydrochlorin + NADH + H+ (R03947, EC 1.3.1.76). Catalysed by precorrin-2 dehydrogenase: SY83_13755.
Step 8: Sirohydrochlorin => Siroheme. Reaction R02864.

Tetrahydrofolate biosynthesis, mediated by ribA and trpF, GTP => THF (module M00840, partly present):
Step 1: GTP => 2,5-Diamino-6-(5-phospho-D-ribosylamino)pyrimidin-4(3H)-one. Reaction R00425 (SY83_18865), as in step 1 of module M00125.
Step 2: 2,5-Diamino-6-(5-phospho-D-ribosylamino)pyrimidin-4(3H)-one => Dihydroneopterin phosphate. Reaction R11072.
Step 3: Dihydroneopterin phosphate => 7,8-Dihydroneopterin. Reaction R04621.
Step 4: 7,8-Dihydroneopterin => 6-(Hydroxymethyl)-7,8-dihydropterin. 7,8-Dihydroneopterin <=> Glycolaldehyde + 6-(Hydroxymethyl)-7,8-dihydropterin (R03504, EC 4.1.2.25). Catalysed by 7,8-dihydroneopterin aldolase/epimerase/oxygenase: SY83_06355.
Step 5: 6-(Hydroxymethyl)-7,8-dihydropterin => 6-Hydroxymethyl-7,8-dihydropterin diphosphate. ATP + 6-(Hydroxymethyl)-7,8-dihydropterin <=> AMP + 6-Hydroxymethyl-7,8-dihydropterin diphosphate (R03503, EC 2.7.6.3). Catalysed by 2-amino-4-hydroxy-6-hydroxymethyldihydropteridine diphosphokinase: SY83_06350.
Step 6: From the product of step 4: 6-(Hydroxymethyl)-7,8-dihydropterin => Dihydropteroate. 6-(Hydroxymethyl)-7,8-dihydropterin + 4-Aminobenzoate <=> Dihydropteroate + H2O (R03066, EC 2.5.1.15). Catalysed by dihydropteroate synthase: SY83_06360.
Step 7: From the product of step 5: 6-Hydroxymethyl-7,8-dihydropterin diphosphate => Dihydropteroate. 6-Hydroxymethyl-7,8-dihydropterin diphosphate + 4-Aminobenzoate <=> Diphosphate + Dihydropteroate (R03067, EC 2.5.1.15). Catalysed by dihydropteroate synthase: SY83_06360.
Step 8: Dihydropteroate => Dihydrofolate. ATP + Dihydropteroate + L-Glutamate <=> ADP + Orthophosphate + Dihydrofolate (R02237, EC 6.3.2.12, 6.3.2.17). Catalysed by dihydrofolate synthase / folylpolyglutamate synthase: SY83_13795.
Step 9: Dihydrofolate <=> Tetrahydrofolate. Tetrahydrofolate + NAD+ <=> Dihydrofolate + NADH + H+ (R00936, EC 1.5.1.3). Catalysed by dihydrofolate reductase: SY83_17565. Alternatively: Tetrahydrofolate + NADP+ <=> Dihydrofolate + NADPH + H+ (R00939, EC 1.5.1.3). Catalysed by dihydrofolate reductase: SY83_17565.

De novo pyrimidine biosynthesis, glutamine (+ PRPP) => UMP (module M00051, partly present):
Step 1: L-Glutamine => Carbamoyl phosphate. 2 ATP + L-Glutamine + HCO3- + H2O <=> 2 ADP + Orthophosphate + L-Glutamate + Carbamoyl phosphate (R00575, EC 6.3.5.5). Catalysed by carbamoyl-phosphate synthase large subunit: SY83_15195; carbamoyl-phosphate synthase small subunit: SY83_15190.
Step 2: Carbamoyl phosphate => N-Carbamoyl-L-aspartate. Carbamoyl phosphate + L-Aspartate <=> Orthophosphate + N-Carbamoyl-L-aspartate (R01397, EC 2.1.3.2). Catalysed by aspartate carbamoyltransferase catalytic subunit: SY83_15180.
Step 3: N-Carbamoyl-L-aspartate => (S)-Dihydroorotate. (S)-Dihydroorotate + H2O <=> N-Carbamoyl-L-aspartate (R01993, EC 3.5.2.3). Catalysed by dihydroorotase: SY83_15185.
Step 4: (S)-Dihydroorotate => Orotate. (S)-Dihydroorotate + Quinone <=> Orotate + Hydroquinone (R01868, EC 1.3.5.2). Catalysed by dihydroorotate dehydrogenase: SY83_20555.
Step 5: Orotate + 5-Phospho-alpha-D-ribose 1-diphosphate => Orotidine 5'-phosphate. Orotidine 5'-phosphate + Diphosphate <=> Orotate + 5-Phospho-alpha-D-ribose 1-diphosphate (R01870, EC 2.4.2.10). Catalysed by orotate phosphoribosyltransferase: SY83_15205.
Step 6: Orotidine 5'-phosphate => UMP. Orotidine 5'-phosphate <=> UMP + CO2 (R00965, EC 4.1.1.23). Catalysed by orotidine-5'-phosphate decarboxylase: SY83_15200.

Menaquinone biosynthesis, futalosine pathway (module M00930, partly present):
Step 1: Chorismate => 3-[(1-Carboxyvinyl)oxy]benzoate. Chorismate <=> 3-[(1-Carboxyvinyl)oxy]benzoate + H2O (R10666, EC 4.2.1.151). Catalysed by chorismate dehydratase: SY83_18585.
Step 2: 3-[(1-Carboxyvinyl)oxy]benzoate => 6-Amino-6-deoxyfutalosine. S-Adenosyl-L-methionine + 3-[(1-Carboxyvinyl)oxy]benzoate + H2O <=> 6-Amino-6-deoxyfutalosine + L-Methionine + HCO3- (R10667, EC 2.5.1.120). Catalysed by aminodeoxyfutalosine synthase: SY83_00115.
Step 3: 6-Amino-6-deoxyfutalosine => Futalosine. Reaction R10695.
Step 4: Futalosine => Dehypoxanthine futalosine. Futalosine + H2O <=> Dehypoxanthine futalosine + Hypoxanthine (R08587, EC 3.2.2.26). Catalysed by futalosine hydrolase: SY83_01250.
Step 5: Dehypoxanthine futalosine => Cyclic dehypoxanthine futalosine. Dehypoxanthine futalosine + S-Adenosyl-L-methionine <=> Cyclic dehypoxanthine futalosine + 5'-Deoxyadenosine + L-Methionine (R08588, EC 1.21.98.1). Catalysed by cyclic dehypoxanthinyl futalosine synthase: SY83_22370.
Step 6: Cyclic dehypoxanthine futalosine => 1,4-Dihydroxy-6-naphthoate. Cyclic dehypoxanthine futalosine <=> 1,4-Dihydroxy-6-naphthoate + Glycerone (R08589, EC 4.1.99.29). Catalysed by 5,8-dihydroxy-2-naphthoate synthase: SY83_01255.

Molybdenum cofactor biosynthesis, GTP => molybdenum cofactor (module M00880, partly present):
Step 1: GTP => (8S)-3',8-Cyclo-7,8-dihydroguanosine 5'-triphosphate. GTP + S-Adenosyl-L-methionine + Reduced acceptor <=> (8S)-3',8-Cyclo-7,8-dihydroguanosine 5'-triphosphate + 5'-Deoxyadenosine + L-Methionine + Acceptor (R09394, EC 4.1.99.22). Catalysed by GTP 3',8-cyclase: SY83_21705.
Step 2: (8S)-3',8-Cyclo-7,8-dihydroguanosine 5'-triphosphate => Precursor Z. (8S)-3',8-Cyclo-7,8-dihydroguanosine 5'-triphosphate + H2O <=> Precursor Z + Diphosphate (R11372, EC 4.6.1.17). Catalysed by cyclic pyranopterin monophosphate synthase: moaC (SY83_13035).
Step 3: Precursor Z => Molybdopterin. Reaction R09395.
Step 4: Molybdopterin => Adenylated molybdopterin. ATP + Molybdopterin <=> Diphosphate + Adenylated molybdopterin (R09726, EC 2.7.7.75). Catalysed by molybdopterin adenylyltransferase: SY83_13040.
Step 5: Adenylated molybdopterin => Molybdoenzyme molybdenum cofactor. Adenylated molybdopterin + Molybdate <=> Molybdoenzyme molybdenum cofactor + AMP + H2O (R09735, EC 2.10.1.1). Catalysed by molybdopterin molybdotransferase: SY83_19535, SY83_21785.

C1-unit interconversion, prokaryotes (module M00140, partly present):
Step 1: Tetrahydrofolate => 5,10-Methylenetetrahydrofolate. 5,10-Methylenetetrahydrofolate + Glycine + H2O <=> Tetrahydrofolate + L-Serine (R00945, EC 2.1.2.1). Catalysed by glycine hydroxymethyltransferase: SY83_10665.
Step 2: 5,10-Methylenetetrahydrofolate <=> 5,10-Methenyltetrahydrofolate. 5,10-Methylenetetrahydrofolate + NADP+ <=> 5,10-Methenyltetrahydrofolate + NADPH (R01220, EC 1.5.1.5). Catalysed by methylenetetrahydrofolate dehydrogenase (NADP+) / methenyltetrahydrofolate cyclohydrolase: SY83_19220.
Step 3: 5,10-Methenyltetrahydrofolate <=> 10-Formyltetrahydrofolate. 5,10-Methenyltetrahydrofolate + H2O <=> 10-Formyltetrahydrofolate + H+ (R01655, EC 3.5.4.9). Catalysed by methylenetetrahydrofolate dehydrogenase (NADP+) / methenyltetrahydrofolate cyclohydrolase: SY83_19220.
Step 4: 10-Formyltetrahydrofolate => Tetrahydrofolate. Reaction R00943.

Further reactions:
- Sirohydrochlorin => Cobalt-sirohydrochlorin. Sirohydrochlorin + Cobalt ion <=> Cobalt-sirohydrochlorin + 2 H+ (R05807, EC 4.99.1.3). Catalysed by sirohydrochlorin cobaltochelatase: SY83_02385.
- 1,4-Dihydroxy-2-naphthoate + all-trans-Polyprenyl diphosphate => Demethylmenaquinol. all-trans-Polyprenyl diphosphate + 1,4-Dihydroxy-2-naphthoate <=> Demethylmenaquinol + Diphosphate + CO2 (R10757, EC 2.5.1.74). Catalysed by 1,4-dihydroxy-2-naphthoate polyprenyltransferase: SY83_14480.
- Demethylmenaquinol => Menaquinol. Demethylmenaquinol + S-Adenosyl-L-methionine <=> Menaquinol + S-Adenosyl-L-homocysteine (R09736, EC 2.1.1.163). Catalysed by demethylmenaquinone methyltransferase / 2-methoxy-6-polyprenyl-1,4-benzoquinol methylase: SY83_18600.
- 4-Hydroxybenzoate + all-trans-Polyprenyl diphosphate => 4-Hydroxy-3-polyprenylbenzoate. all-trans-Polyprenyl diphosphate + 4-Hydroxybenzoate <=> 4-Hydroxy-3-polyprenylbenzoate + Diphosphate (R05000, EC 2.5.1.39). Catalysed by 4-hydroxybenzoate polyprenyltransferase: SY83_18595.
- 4-Hydroxy-3-polyprenylbenzoate => 2-Polyprenylphenol. 2-Polyprenylphenol + CO2 <=> 4-Hydroxy-3-polyprenylbenzoate (R04985, EC 4.1.1.98). Catalysed by flavin prenyltransferase: SY83_18590.
- 2-Methoxy-6-all-trans-polyprenyl-1,4-benzoquinol => 5-Methoxy-2-methyl-3-(all-trans-polyprenyl)benzene-1,4-diol. S-Adenosyl-L-methionine + 2-Methoxy-6-all-trans-polyprenyl-1,4-benzoquinol <=> S-Adenosyl-L-homocysteine + 5-Methoxy-2-methyl-3-(all-trans-polyprenyl)benzene-1,4-diol (R09737, EC 2.1.1.201). Catalysed by demethylmenaquinone methyltransferase / 2-methoxy-6-polyprenyl-1,4-benzoquinol methylase: SY83_18600.
- D-Fructose 6-phosphate => D-Mannose 6-phosphate. D-Mannose 6-phosphate <=> D-Fructose 6-phosphate (R00772, EC 5.3.1.8). Catalysed by mannose-6-phosphate isomerase: SY83_08515.
- D-Glucose 1-phosphate => UDP-glucose. UTP + D-Glucose 1-phosphate <=> Diphosphate + UDP-glucose (R00289, EC 2.7.7.9). Catalysed by UTP--glucose-1-phosphate uridylyltransferase: SY83_09025, SY83_15590.
- UDP-glucose => UDP-glucuronate. UDP-glucose + H2O + 2 NAD+ <=> UDP-glucuronate + 2 NADH + 2 H+ (R00286, EC 1.1.1.22). Catalysed by UDPglucose 6-dehydrogenase: SY83_08150, SY83_12840.
- 2-Oxo-3-hydroxy-4-phosphobutanoate <=> O-Phospho-4-hydroxy-L-threonine. O-Phospho-4-hydroxy-L-threonine + 2-Oxoglutarate <=> 2-Oxo-3-hydroxy-4-phosphobutanoate + L-Glutamate (R05085, EC 2.6.1.52). Catalysed by phosphoserine aminotransferase: SY83_22280.
- Thiamine => Thiamin diphosphate. ATP + Thiamine <=> AMP + Thiamin diphosphate (R00619, EC 2.7.6.2). Catalysed by thiamine pyrophosphokinase: SY83_17655.
- Phosphoenolpyruvate => (2R)-O-Phospho-3-sulfolactate. (2R)-O-Phospho-3-sulfolactate <=> Sulfite + Phosphoenolpyruvate (R07476, EC 4.4.1.19). Catalysed by phosphosulfolactate synthase: SY83_19300.
- (2R)-O-Phospho-3-sulfolactate => (2R)-3-Sulfolactate. (2R)-O-Phospho-3-sulfolactate + H2O <=> (2R)-3-Sulfolactate + Orthophosphate (R05789, EC 3.1.3.71). Catalysed by 2-phosphosulfolactate phosphatase: SY83_19305.
- 3-Aminopropanal => beta-Alanine. 3-Aminopropanal + NAD+ + H2O <=> beta-Alanine + NADH + H+ (R00904, EC 1.2.1.3). Catalysed by aldehyde dehydrogenase (NAD+): SY83_17375, SY83_19865, SY83_19875.
- D-Ribose 5-phosphate + D-Glyceraldehyde 3-phosphate + L-Glutamine => Pyridoxal phosphate. D-Ribose 5-phosphate + D-Glyceraldehyde 3-phosphate + L-Glutamine <=> Pyridoxal phosphate + L-Glutamate + 3 H2O + Orthophosphate (R10089, EC 4.3.3.6). Catalysed by pyridoxal 5'-phosphate synthase pdxS subunit: SY83_06280; pyridoxal 5'-phosphate synthase pdxT subunit: SY83_06275.
- 4-Amino-4-deoxychorismate => 4-Aminobenzoate. 4-Amino-4-deoxychorismate <=> 4-Aminobenzoate + Pyruvate (R05553, EC 4.1.3.38). Catalysed by 4-amino-4-deoxychorismate lyase: SY83_06365.
- Phylloquinone => Phylloquinol. Phylloquinone + NADH + H+ <=> Phylloquinol + NAD+ (R03816, EC 1.6.5.2). Catalysed by NAD(P)H dehydrogenase (quinone): SY83_21435; NAD(P)H dehydrogenase (quinone): SY83_03010.
- Heme => Heme O. Heme + H2O + trans,trans-Farnesyl diphosphate <=> Heme O + Diphosphate (R07411, EC 2.5.1.141). Catalysed by heme o synthase: SY83_00265.
- Heme O => Heme A. Heme O + H2O + 2 Acceptor <=> Heme A + 2 Reduced acceptor (R07412, EC 1.17.99.9). Catalysed by heme a synthase: SY83_00155.
- GTP => 7,8-Dihydroneopterin 3'-triphosphate. GTP + H2O <=> 7,8-Dihydroneopterin 3'-triphosphate + Formate (R00424, EC 3.5.4.16). Catalysed by GTP cyclohydrolase IA: SY83_02775.
- 7,8-Dihydroneopterin 3'-triphosphate => 6-Pyruvoyltetrahydropterin. 7,8-Dihydroneopterin 3'-triphosphate <=> 6-Pyruvoyltetrahydropterin + Triphosphate (R04286, EC 4.2.3.12). Catalysed by 6-pyruvoyltetrahydropterin/6-carboxytetrahydropterin synthase: SY83_19700.
- 4-Methyl-5-(2-phosphooxyethyl)thiazole + 4-Amino-5-hydroxymethyl-2-methylpyrimidine diphosphate => Thiamin monophosphate. 4-Amino-5-hydroxymethyl-2-methylpyrimidine diphosphate + 4-Methyl-5-(2-phosphooxyethyl)thiazole <=> Diphosphate + Thiamin monophosphate (R03223, EC 2.5.1.3). Catalysed by thiamine-phosphate pyrophosphorylase: thiE.
- Menaquinone => Menaquinol. Menaquinone + H+ + NADH <=> Menaquinol + NAD+ (R02964, EC 1.6.5.2). Catalysed by NAD(P)H dehydrogenase (quinone): SY83_21435; NAD(P)H dehydrogenase (quinone): SY83_03010.
- NAD+ => NADP+. ATP + NAD+ <=> ADP + NADP+ (R00104, EC 2.7.1.23). Catalysed by NAD+ kinase: ppnK (SY83_00355).
- Dihydrofolate <=> Folate. Dihydrofolate + NAD+ <=> Folate + NADH + H+ (R02235, EC 1.5.1.3). Catalysed by dihydrofolate reductase: SY83_17565.
- Folate => Tetrahydrofolate. Tetrahydrofolate + 2 NAD+ <=> Folate + 2 NADH + 2 H+ (R00937, EC 1.5.1.3). Catalysed by dihydrofolate reductase: SY83_17565.
- Tetrahydrofolate <=> THF-L-glutamate. ATP + Tetrahydrofolate + L-Glutamate <=> ADP + Orthophosphate + THF-L-glutamate (R00942, EC 6.3.2.17). Catalysed by dihydrofolate synthase / folylpolyglutamate synthase: SY83_13795.
- Folate => Tetrahydrofolate. Tetrahydrofolate + 2 NADP+ <=> Folate + 2 NADPH + 2 H+ (R00940, EC 1.5.1.3). Catalysed by dihydrofolate reductase: SY83_17565.
- Dihydrofolate <=> Folate. Dihydrofolate + NADP+ <=> Folate + NADPH + H+ (R02236, EC 1.5.1.3). Catalysed by dihydrofolate reductase: SY83_17565.
- UDP-glucuronate <=> UDP-D-galacturonate (R01385, EC 5.1.3.6). Catalysed by UDP-glucuronate 4-epimerase: SY83_02705.
- 4-Amino-5-hydroxymethyl-2-methylpyrimidine => 4-Amino-2-methyl-5-(phosphooxymethyl)pyrimidine. ATP + 4-Amino-5-hydroxymethyl-2-methylpyrimidine <=> ADP + 4-Amino-2-methyl-5-(phosphooxymethyl)pyrimidine (R03471, EC 2.7.1.49). Catalysed by hydroxymethylpyrimidine/phosphomethylpyrimidine kinase: SY83_08605.
- Enzyme N6-(dihydrolipoyl)lysine <=> Enzyme N6-(lipoyl)lysine. Enzyme N6-(dihydrolipoyl)lysine + NAD+ <=> Enzyme N6-(lipoyl)lysine + NADH + H+ (R07618, EC 1.8.1.4). Catalysed by dihydrolipoyl dehydrogenase: SY83_17585, SY83_19075.
- L-Methionine => S-Adenosyl-L-methionine. Orthophosphate + Diphosphate + S-Adenosyl-L-methionine <=> ATP + L-Methionine + H2O (R00177, EC 2.5.1.6). Catalysed by S-adenosylmethionine synthetase: SY83_10925.
- Nicotinate => Nicotinate D-ribonucleotide. Nicotinate D-ribonucleotide + Diphosphate + ADP + Orthophosphate <=> Nicotinate + 5-Phospho-alpha-D-ribose 1-diphosphate + ATP + H2O + H+ (R01724, EC 6.3.4.21). Catalysed by nicotinate phosphoribosyltransferase: SY83_16555.
- Cob(I)alamin => Cobamide coenzyme. ATP + Cob(I)alamin <=> Triphosphate + Cobamide coenzyme (R01492, EC 2.5.1.17). Catalysed by cob(I)alamin adenosyltransferase: SY83_22495.
- L-Cysteine => [Enzyme]-S-sulfanylcysteine. [Enzyme]-cysteine + L-Cysteine <=> [Enzyme]-S-sulfanylcysteine + L-Alanine (R07460, EC 2.8.1.7). Catalysed by cysteine desulfurase: SY83_14095, SY83_14870.
- Octanoic acid => [Lipoyl-carrier protein E2]-N6-octanoyl-L-lysine. ATP + Octanoic acid + Lipoyl-carrier protein E2 <=> [Lipoyl-carrier protein E2]-N6-octanoyl-L-lysine + AMP + Diphosphate (R12429, EC 6.3.1.20). Catalysed by lipoate---protein ligase: SY83_17520.
- 7,8-Dihydrobiopterin => Tetrahydrobiopterin. Tetrahydrobiopterin + NADP+ <=> 7,8-Dihydrobiopterin + NADPH + H+ (R11765, EC 1.5.1.3). Catalysed by dihydrofolate reductase: SY83_17565.
- THF-polyglutamate <=> THF-polyglutamate. ATP + THF-polyglutamate(n) + L-Glutamate <=> ADP + Orthophosphate + THF-polyglutamate(n+1) (R04241, EC 6.3.2.17). Catalysed by dihydrofolate synthase / folylpolyglutamate synthase: SY83_13795.

Modules complete in this genome:
- Riboflavin biosynthesis, plants and bacteria, GTP => riboflavin/FMN/FAD (M00125)
- Adenine ribonucleotide biosynthesis, IMP => ADP,ATP (M00049)
- Pyrimidine ribonucleotide biosynthesis, UMP => UDP/UTP,CDP/CTP (M00052)
- NAD biosynthesis, aspartate => quinolinate => NAD (M00115)
- Pantothenate biosynthesis, valine/L-aspartate => pantothenate (M00119)
- Coenzyme A biosynthesis, pantothenate => CoA (M00120)
- Lipoic acid biosynthesis, plants and bacteria, octanoyl-ACP => dihydrolipoyl-E2/H (M00881)
- Heme biosynthesis, bacteria, glutamyl-tRNA => coproporphyrin III => heme (M00926)
- Pyridoxal phosphate biosynthesis, R5P + glyceraldehyde-3P + glutamine => pyridoxal-P (M00916)
